KBase model GCF_000284375.1: Peptidoglycan biosynthesis
Organism: Bradyrhizobium japonicum USDA 6
7 reactions and 5 genes.
The model file names no subsystems; reactions are grouped by the subsystem or pathway that their identifiers have in BiGG, VMH, KEGG or MetaCyc, so a group may be only a fragment of its pathway.

- H2O + Bactoprenyl diphosphate => Phosphate + 2 H+ + Undecaprenylphosphate in the cytosol. Undecaprenyl-diphosphate phosphohydrolase (EC 3.6.1.27), encoded by BJ6T_RS03345. KEGG R05627.
- Undecaprenylphosphate + UDPMurAc(oyl-L-Ala-D-gamma-Glu-L-Lys-D-Ala-D-Ala) <=> UMP + MurAc(oyl-L-Ala-D-gamma-Glu-L-Lys-D-Ala-D-Ala)-diphospho- undecaprenol in the cytosol. UDPMurAc(oyl-L-Ala-D-gamma-Glu-L-Lys-D-Ala-D-Ala):undecaprenyl-phosphate phospho-N-acetylmuramoyl-pentapeptide-transferase (EC 2.7.8.13), encoded by BJ6T_RS13630. KEGG R05629.
- Undecaprenylphosphate + UDP-N-acetylmuramoyl-L-alanyl-D-glutamyl-6-carboxy-L-lysyl-D-alanyl- D-alanine <=> UMP + Undecaprenyl-diphospho-N-acetylmuramoyl-L-alanyl-D-glutamyl-meso-2-6-diaminopimeloyl-D-alanyl-D-alanine in the cytosol. UDP-N-acetylmuramoyl-L-alanyl-gamma-D-glutamyl-meso-2,6-diaminopimeloyl-D-alanyl-D-alanine:undecaprenyl-phosphate phospho-N-acetylmuramoyl-pentapeptide-transferase (EC 2.7.8.13), encoded by BJ6T_RS13630. KEGG R05630.
- UDP-N-acetylglucosamine + Undecaprenyl-diphospho-N-acetylmuramoyl-L-alanyl-D-glutamyl-meso-2-6-diaminopimeloyl-D-alanyl-D-alanine <=> UDP + Undecaprenyl-diphospho-N-acetylmuramoyl--N-acetylglucosamine-L-ala-D-glu-meso-2-6-diaminopimeloyl-D-ala-D-ala in the cytosol. UDP-N-acetyl-D-glucosamine:undecaprenyl-diphospho-N-acetylmuramoyl-L-alanyl-gamma-D-glutamyl-meso-2,6-diaminopimeloyl-D-alanyl-D-alanine 4-beta-N-acetylglucosaminlytransferase (EC 2.4.1.227), encoded by BJ6T_RS13645. KEGG R05032.
- ATP + NH3 + Undecaprenyl-diphospho-N-acetylmuramoyl--N-acetylglucosamine-L-ala-D-glu-meso-2-6-diaminopimeloyl-D-ala-D-ala => ADP + Phosphate + H+ + Undecaprenyl-diphospho-N-acetylmuramoyl-(N-acetylglucosamine)-L-alanyl-D-glutaminyl-meso-2,6-diaminopimeloyl-D-alanyl-D-alanine in the cytosol. Undecaprenyl-diphospho-N-acetylmuramoyl-(N-acetylglucosamine)- (EC 6.3.1.2), encoded by BJ6T_RS22790 and BJ6T_RS23465.
- UDP-N-acetylglucosamine + MurAc(oyl-L-Ala-D-gamma-Glu-L-Lys-D-Ala-D-Ala)-diphospho- undecaprenol <=> UDP + Undecaprenyl-diphospho-N-acetylmuramoyl-(N-acetylglucosamine)-L-alanyl-gamma-D-glutamyl-L-lysyl-D-alanyl-D-alanine in the cytosol. UDP-N-acetyl-D-glucosamine:N-acetyl-alpha-D-muramyl(oyl-L-Ala-gamma-D-Glu-L-Lys-D-Ala-D-Ala)-diphosphoundecaprenol 4-beta-N-acetylglucosaminlytransferase (EC 2.4.1.227), encoded by BJ6T_RS13645. KEGG R05662.
- ATP + NH3 + Undecaprenyl-diphospho-N-acetylmuramoyl-(N-acetylglucosamine)-L-alanyl-gamma-D-glutamyl-L-lysyl-D-alanyl-D-alanine => ADP + Phosphate + H+ + Undecaprenyl-diphospho-N-acetylmuramoyl-(N-acetylglucosamine)-L-alanyl-D-isoglutaminyl-L-lysyl-D-alanyl-D-alanine in the cytosol. Undecaprenyl-diphospho-N-acetylmuramoyl-(N-acetylglucosamine)-L-alanyl-gamma-D-glutamyl-L-lysyl-D-alanyl-D-alanine:ammonia ligase (ADP-forming) (EC 6.3.5.-), encoded by BJ6T_RS23465 and BJ6T_RS22790. KEGG R05030.

Genes: BJ6T_RS13645, BJ6T_RS13630, BJ6T_RS23465, BJ6T_RS22790, BJ6T_RS03345